blankName (saracardoso/Metabolic_Models): Glycerophospholipid metabolism
Organism: Homo sapiens
94 reactions and 109 genes.

reaction | equation | compartment | EC | gene rule | PMID
MAR00448 | ATP + glycerol → ADP + H+ + sn-glycerol-3-phosphate | mitochondria | 2.7.1.30 | GK5 or GK2 or GK or GK3 | 6316940
MAR00579 | sn-glycerol-3-phosphate + acyl-CoA pool → CoA + 1-acylglycerol-3P pool | mitochondria | 2.3.1.15 | GPAM or GPAT3 or GPAT4 or GPAT2 | 12573444, 17170135, 17389595
MAR00580 | 1-acylglycerol-3P pool + acyl-CoA pool → CoA + phosphatidate-CL pool | mitochondria | 2.3.1.51 | ABHD5 or AGPAT4 or MBOAT2 or AGPAT5 or AGPAT3 or AGPAT2 or MBOAT1 or LCLAT1 or AGPAT1 | 16620771
MAR00581 | CTP + H+ + phosphatidate-CL pool → CDP-diacylglycerol-CL pool + PPi | mitochondria | 2.7.7.41 | CDS2 or CDS1 | 1330695, 9115637
MAR00582 | CDP-diacylglycerol-CL pool + sn-glycerol-3-phosphate → CMP + H+ + PGP-CL pool | mitochondria | 2.7.8.5 | PGS1 | 10799718, 12531542, 566612
MAR00584 | H2O + PGP-CL pool → PG-CL pool + Pi | mitochondria | 3.1.3.27 | - | 10799718, 12531542, 566612
MAR00586 | CDP-diacylglycerol-CL pool + PG-CL pool → CL pool + CMP + H+ | mitochondria | 2.7.8.- | CRLS1 | 10799718, 12531542, 1550861, 566612, 7833797
MAR00481 | DHAP + H+ + NADH → NAD+ + sn-glycerol-3-phosphate | peroxisome | 1.1.1.8 | GPD1L or GPD1 | 17045662, 7772607
MAR00589 | 1-acylglycerol-3P pool + acyl-CoA pool → CoA + phosphatidate-LD-PC pool | cytosol | 2.3.1.51 | ABHD5 or AGPAT4 or MBOAT2 or AGPAT5 or AGPAT3 or AGPAT2 or MBOAT1 or LCLAT1 or AGPAT1 | 16620771
MAR00597 | H2O + phosphatidate-LD-PC pool → 1,2-diacylglycerol-LD-PC pool + Pi | cytosol | 3.1.3.4 | PLPP1 or LPIN2 or PLPPR2 or PLPPR4 or PLPPR3 or LPIN3 or LPIN1 or PLPP2 or PLPP5 or PLPP3 or PLPP4 | 8403799, 9370313
MAR00625 | 1,2-diacylglycerol-LD-PC pool + CDP-choline → CMP + H+ + PC-LD pool | cytosol | 2.7.8.2 | CHPT1 or CEPT1 | 3029085, 6295501
MAR00623 | PC-LD pool + serine → choline + PS-LD pool | cytosol | 2.7.8.29 | PTDSS1 | 10718344, 10600531
MAR00636 | ATP + choline → ADP + H+ + phosphocholine | cytosol | 2.7.1.32 | CHKB or CHKA | 11964179, 1618328, 199433, 9370318
MAR00638 | CTP + H+ + phosphocholine → CDP-choline + PPi | cytosol | 2.7.7.15 | PCYT1B or PCYT1A | 10480912, 2557076, 8385107, 9593753
MAR00468 | 1,2-diacylglycerol-bile-PC pool + CDP-choline → bile-PC pool + CMP + H+ | cytosol | 2.7.8.2 | CHPT1 or CEPT1 | 3029085, 6295501
MAR08424 | H2O + phosphocholine → choline + Pi | cytosol | 3.1.3.75 | PHOSPHO1 | -
MAR00640 | acetyl-CoA + choline → acetylcholine + CoA | cytosol | 2.3.1.6 | CHAT | -
MAR00641 | acetylcholine + H2O → acetate + choline + H+ | cytosol | 3.1.1.7, 3.1.1.8 | ACHE or BCHE | -
MAR00627 | H+ + PS-LD pool → CO2 + PE-LD pool | cytosol | 4.1.1.65 | PISD | -
MAR00622 | PE-LD pool + serine → ethanolamine + PS-LD pool | cytosol | 2.7.8.29 | PTDSS2 | 15052332
MAR00647 | ethanolamine → acetaldehyde + H+ + NH3 | cytosol | 4.3.1.7 | - | -
MAR00648 | ATP + ethanolamine → ADP + ethanolamine-phosphate + H+ | cytosol | 2.7.1.82 | CHKB or CHKA or ETNK1 or ETNK2 | 216713, 9370318
MAR00649 | ethanolamine-phosphate + H2O → ethanolamine + Pi | cytosol | 3.1.3.75 | PHOSPHO1 | 14983068
MAR00651 | CTP + ethanolamine-phosphate + H+ → CDP-ethanolamine + PPi | cytosol | 2.7.7.14 | PCYT2 | 8385107
MAR00614 | 1,2-diacylglycerol-LD-PE pool + CDP-ethanolamine → CMP + H+ + PE-LD pool | cytosol | 2.7.8.1 | CEPT1 or SELENOI | 17132865
MAR00642 | H2O + PE-LD pool → ethanolamine + H+ + phosphatidate-LD-PE pool | cytosol | 3.1.4.4 | PLD1 or PLD3 or PLD2 or PLD4 | 1869526
MAR00598 | H2O + phosphatidate-LD-PE pool → 1,2-diacylglycerol-LD-PE pool + Pi | cytosol | 3.1.3.4 | PLPP1 or LPIN2 or PLPPR2 or PLPPR4 or PLPPR3 or LPIN3 or LPIN1 or PLPP2 or PLPP5 or PLPP3 or PLPP4 | 8403799, 9370313
MAR00643 | H2O + PE-LD pool → 1-acyl-PE pool + H+ + fatty acid pool | cytosol | 3.1.1.4 | PLA2G10 or PLA2G3 or PLA2G4C or PLA2G4A or PLA2G2D or PLA2G12A or PLA2G5 or PLA2G12B or PLA2G2F or PLA2G4D or PLB1 or PLA2G4F or JMJD7-PLA2G4B or PLA2G1B or PLAAT3 or PLA2G6 or PLA2G2C or PLA2G4E or PLA2G2A or PLA2G2E or PLA2G4B | -
MAR00644 | 1-acyl-PE pool + acyl-CoA pool → CoA + PE-LD pool | cytosol | 2.3.1.23 | LPCAT2 or LPCAT3 or LPCAT1 or LPCAT4 | -
MAR00653 | PE-LD pool + SAM → H+ + PE-NME-LD pool + SAH | cytosol | 2.1.1.17 | PEMT | -
MAR00654 | PE-NME-LD pool + SAM → H+ + PPE-NME2-LD pool + SAH | cytosol | 2.1.1.17 | PEMT | 12431977
MAR00657 | PPE-NME2-LD pool + SAM → H+ + PC-LD pool + SAH | cytosol | 2.1.1.17 | PEMT | 12431977
MAR00629 | H2O + PC-LD pool → choline + H+ + phosphatidate-LD-PC pool | cytosol | 3.1.4.4 | PLD1 or PLD3 or PLD2 or PLD4 or PLD6 | 10425394, 10818442, 1869526
MAR00630 | H2O + PC-LD pool → 2-lysolecithin pool + H+ + fatty acid pool | cytosol | 3.1.1.4 | PLA2G10 or PLA2G3 or PLA2G4C or PLA2G4A or PLA2G2D or PLA2G12A or PLA2G5 or PLA2G12B or PLA2G2F or PLA2G4D or PLB1 or PLA2G4F or JMJD7-PLA2G4B or PLA2G1B or PLAAT3 or PLA2G6 or PLA2G2C or PLA2G4E or PLA2G2A or PLA2G2E or PLA2G4B | 11275266, 14744027, 7356635
MAR00632 | 2-lysolecithin pool + acyl-CoA pool → CoA + PC-LD pool | cytosol | 2.3.1.23 | LPCAT2 or LPCAT3 or LPCAT1 or LPCAT4 | -
MAR00634 | cholesterol + PC-LD pool → 2-lysolecithin pool + cholesterol-ester pool | cytosol | 2.3.1.43 | LCAT | 4335615, 4340992, 9829992
MAR00633 | 2-lysolecithin pool + H2O → H+ + sn-glycerol-3-PC + fatty acid pool | cytosol | 3.1.1.5 | LYPLA2 or PNPLA6 or PLA2G15 or LGALS13 or CLC or PLA2G4A or LYPLA1 or PNPLA7 or PNPLA8 or PLB1 or ASPG or CLCF1 | -
MAR00635 | H2O + sn-glycerol-3-PC → choline + H+ + sn-glycerol-3-phosphate | cytosol | 3.1.4.2 | GPCPD1 | -
MAR00483 | sn-glycerol-3-phosphate [cytosol] + ubiquinone [mitochondria] → DHAP [cytosol] + ubiquinol [mitochondria] | several | 1.1.5.3 | GPD2 | 11955283, 2115809, 2923620, 3338458, 340460, 8401296, 8549872, 8579375, 9171333, 9244403, 9559543
MAR00478 | DHAP + H+ + NADPH → NADP+ + sn-glycerol-3-phosphate | cytosol | 1.1.1.94 | GPD1 | 16460752
MAR00482 | FAD + sn-glycerol-3-phosphate → DHAP + FADH2 | cytosol | 1.1.5.3 | GPD2 | -
MAR00479 | DHAP + H+ + NADH → NAD+ + sn-glycerol-3-phosphate | cytosol | 1.1.1.8 | GPD1L or GPD1 | 17045662, 7772607
MAR01615: Phosphatidyl-CMP: Glycerophosphate Phosphatidyltransferase | sn-glycerol-3-phosphate + CDP-diacylglycerol-CL pool → CMP + H+ + PGP-CL pool | cytosol | 2.7.8.11 | PGS1 | 10799718
MAR01612: Phosphatidylglycerol Phosphate Phosphatase (Homo Sapiens) | H2O + PGP-CL pool → Pi + PG-CL pool | cytosol | 3.1.3.27 | PTPMT1 | 10799718
MAR00129: Cardiolipin Synthase (Homo Sapiens) | PG-CL pool + CDP-diacylglycerol-CL pool → CL pool + CMP + H+ | cytosol | 2.3.1.21 | CRLS1 | 10799718
MAR09805 | H2O + sn-glycerol-3-PC → glycerol + H+ + phosphocholine | cytosol | 3.1.4.38 | ENPP6 | -
MAR00450 | ATP + glycerol → ADP + H+ + sn-glycerol-3-phosphate | cytosol | 2.7.1.30 | GK5 or GK2 or GK or GK3 | 15845384, 6316940
MAR09951: Glycerophosphocholine Phosphodiesterase | H2O + sn-glycerol-3-PC → choline + H+ + Glycerol 2-Phosphate | cytosol | 3.1.4.2 | GPCPD1 | 182119, 3829393
MAR07597 | alkyl-glycerone-3-phosphate + 2 H+ + NADPH + fatty acid pool → 2-acyl-1-alkyl-sn-glycero-3-phosphate + H2O + NADP+ | cytosol | - | - | -
MAR00645 | 1-acyl-PE pool + H2O → H+ + sn-glycerol-3-PE + fatty acid pool | cytosol | 3.1.1.5 | LYPLA2 or PNPLA6 or PLA2G15 or LGALS13 or CLC or PLA2G4A or LYPLA1 or PNPLA7 or PNPLA8 or PLB1 or ASPG or CLCF1 | -
MAR00646 | H2O + sn-glycerol-3-PE → ethanolamine + H+ + sn-glycerol-3-phosphate | cytosol | 3.1.4.2 | GPCPD1 | -
MAR00615 | 1,2-diacylglycerol-LD-PS pool + CDP-ethanolamine → CMP + H+ + PE-PS-LD pool | cytosol | 2.7.8.1 | CEPT1 or SELENOI | 17132865
MAR00616 | CO2 + PE-PS-LD pool → H+ + PS-LD pool | cytosol | 4.1.1.65 | PISD | 15052332, 6859873, 9211308
MAR00660 | H2O + PS-LD pool → H+ + phosphatidate-LD-PS pool + serine | cytosol | 3.1.4.4 | PLD1 or PLD3 or PLD2 or PLD4 | 11182251
MAR00599 | H2O + phosphatidate-LD-PS pool → 1,2-diacylglycerol-LD-PS pool + Pi | cytosol | 3.1.3.4 | PLPP1 or LPIN2 or PLPPR2 or PLPPR4 or PLPPR3 or LPIN3 or LPIN1 or PLPP2 or PLPP5 or PLPP3 or PLPP4 | 8403799, 9370313
MAR04627 | ethanolamine-phosphate + SAM → H+ + N-methylethanolamine-phosphate + SAH | cytosol | 2.1.1.103 | CYP27A1 | 2403362
MAR04838 | N-methylethanolamine-phosphate + SAM → 2 H+ + phosphodimethylethanolamine + SAH | cytosol | 2.1.1.103 | CYP27A1 | 2403362
MAR04839 | phosphodimethylethanolamine + SAM → phosphocholine + SAH | cytosol | 2.1.1.103 | CYP27A1 | 2403362
MAR00590 | 1-acylglycerol-3P pool + acyl-CoA pool → CoA + phosphatidate-LD-PE pool | cytosol | 2.3.1.51 | ABHD5 or AGPAT4 or MBOAT2 or AGPAT5 or AGPAT3 or AGPAT2 or MBOAT1 or LCLAT1 or AGPAT1 | 16620771
MAR00591 | 1-acylglycerol-3P pool + acyl-CoA pool → CoA + phosphatidate-LD-PS pool | cytosol | 2.3.1.51 | ABHD5 or AGPAT4 or MBOAT2 or AGPAT5 or AGPAT3 or AGPAT2 or MBOAT1 or LCLAT1 or AGPAT1 | 16620771
MAR00592 | 1-acylglycerol-3P pool + acyl-CoA pool → CoA + phosphatidate-LD-PI pool | cytosol | 2.3.1.51 | ABHD5 or AGPAT4 or MBOAT2 or AGPAT5 or AGPAT3 or AGPAT2 or MBOAT1 or LCLAT1 or AGPAT1 | 16620771
MAR00600 | H2O + phosphatidate-LD-PI pool → 1,2-diacylglycerol-LD-PI pool + Pi | cytosol | 3.1.3.4 | PLPP1 or LPIN2 or PLPPR2 or PLPPR4 or PLPPR3 or LPIN3 or LPIN1 or PLPP2 or PLPP5 or PLPP3 or PLPP4 | 8403799, 9370313
MAR00607 | CDP-diacylglycerol-LD-PI pool + PPi ⇌ CTP + H+ + phosphatidate-LD-PI pool | cytosol | 2.7.7.41 | CDS2 or CDS1 | 1330695, 9370329
MAR00121: Phosphatidate Cytidylyltransferase | CTP + H+ + phosphatidate-LD-PI pool → CDP-diacylglycerol-LD-PI pool + PPi | cytosol | 2.7.7.41 | CDS2 or CDS1 | -
MAR00610 | CDP-diacylglycerol-LD-PI pool + inositol → CMP + H+ + PI pool | cytosol | 2.7.8.11 | CDIPT | 9370331
MAR00593 | 1-acylglycerol-3P pool + acyl-CoA pool → CoA + phosphatidate-LD-SM pool | cytosol | 2.3.1.51 | ABHD5 or AGPAT4 or MBOAT2 or AGPAT5 or AGPAT3 or AGPAT2 or MBOAT1 or LCLAT1 or AGPAT1 | 16620771
MAR00601 | H2O + phosphatidate-LD-SM pool → 1,2-diacylglycerol-LD-SM pool + Pi | cytosol | 3.1.3.4 | PLPP1 or LPIN2 or PLPPR2 or PLPPR4 or PLPPR3 or LPIN3 or LPIN1 or PLPP2 or PLPP5 or PLPP3 or PLPP4 | 8403799, 9370313
MAR00594 | 1-acylglycerol-3P-bile-PC pool + acyl-CoA-bile-PC pool → CoA + phosphatidate-bile-PC pool | cytosol | 2.3.1.51 | ABHD5 or AGPAT4 or MBOAT2 or AGPAT5 or AGPAT3 or AGPAT2 or MBOAT1 or LCLAT1 or AGPAT1 | 16620771
MAR00602 | H2O + phosphatidate-bile-PC pool → 1,2-diacylglycerol-bile-PC pool + Pi | cytosol | 3.1.3.4 | PLPP1 or LPIN2 or PLPPR2 or PLPPR4 or PLPPR3 or LPIN3 or LPIN1 or PLPP2 or PLPP5 or PLPP3 or PLPP4 | 15258914, 17463059
MAR00613 | CDP-diacylglycerol-LD-PI pool + inositol → CMP + H+ + PI pool | endoplasmic reticulum | 2.7.8.11 | CDIPT | 9370331
MAR07591 | NADP+ + 1-acylglycerol-3P pool ⇌ acylglycerone-phosphate + H+ + NADPH | cytosol | 1.1.1.2 | AKR1A1 | 7669785
MAR07594 | acylglycerone-phosphate + Hydroxy Alkyl Chain → alkyl-glycerone-3-phosphate + H+ + fatty acid pool | peroxisome | 2.5.1.26 | AGPS | -
MAR07612 | 2-acetyl-1-alkyl-sn-glycero-3-phosphocholine + H2O → 1-organyl-2-lyso-sn-glycero-3-phosphocholine + acetate + H+ | extracellular | 3.1.1.47 | PLA2G7 | -
MAR07755 | ATP + glycerone → ADP + DHAP + H+ | extracellular | 2.7.1.29 | TKFC | -
MAR08362 | acetylcholine + CoA ⇌ acetyl-CoA + choline | nucleus | 2.3.1.6 | CHAT | -
MAR08421 | acetylcholine + H2O → acetate + choline + H+ | extracellular | 3.1.1.7, 3.1.1.8 | ACHE or BCHE | -
MAR08519 | 2-acetyl-1-alkyl-sn-glycero-3-phosphocholine + H2O → 1-alkyl-2-lysoglycerol-3-phosphocholine + acetate + H+ | extracellular | 3.1.1.47 | PLA2G7 | -
MAR08522 | 1-radyl-2-acyl-sn-glycero-3-phosphocholine + H2O → 1-alkyl-2-lysoglycerol-3-phosphocholine + H+ + fatty acid pool | cytosol | - | - | -
MAR08521 | 1-alkyl-2-lysoglycerol-3-phosphocholine + acetyl-CoA → 2-acetyl-1-alkyl-sn-glycero-3-phosphocholine + CoA | cytosol | - | LPCAT2 or LPCAT1 or LPCAT4 | -
MAR07611 | 2-acetyl-1-alkyl-sn-glycero-3-phosphocholine + H2O → 1-organyl-2-lyso-sn-glycero-3-phosphocholine + acetate + H+ | cytosol | 3.1.1.47 | PAFAH1B1 or PAFAH1B3 or PAFAH2 or ASPG or PAFAH1B2 | -
MAR07613 | 1-organyl-2-lyso-sn-glycero-3-phosphocholine + acetyl-CoA → 2-acetyl-1-alkyl-sn-glycero-3-phosphocholine + CoA | cytosol | 2.3.1.67 | LPCAT2 or LPCAT1 | -
MAR08518 | 2-acetyl-1-alkyl-sn-glycero-3-phosphocholine + H2O → 1-alkyl-2-lysoglycerol-3-phosphocholine + acetate + H+ | cytosol | 3.1.1.47 | PAFAH1B1 or PAFAH1B3 or PAFAH2 or ASPG or PAFAH1B2 | -
MAR03824: RE3378C | 1-alkyl-2-lysoglycerol-3-phosphocholine + H2O → choline + H+ + 1-Alkyl-Sn-Glycerol 3-Phosphate | cytosol | 1.14.14.1 | - | -
MAR03382: RE3039C | acetyl-CoA + 1-Alkyl-Sn-Glycerol 3-Phosphate ⇌ CoA + 1-Alkyl-2-Acetyl-Sn-Glycerol 3-Phosphate | cytosol | - | - | -
MAR03383: Alkylacetylglycerophosphatase | H2O + 1-Alkyl-2-Acetyl-Sn-Glycerol 3-Phosphate ⇌ 1-alkyl-2-acetyl-sn-glycerol + Pi | cytosol | 3.1.3.59 | - | 8786821
MAR08523 | H2O + PC-LD pool → choline + H+ + phosphatidate-LD-PC pool | Golgi apparatus | 3.1.4.4 | PLD1 or PLD3 or PLD2 or PLD4 | -
MAR00122: Phosphatidate Cytidylyltransferase | CTP + H+ + phosphatidate-LD-PI pool → PPi + CDP-diacylglycerol-LD-PI pool | mitochondria | 2.7.7.41 | CDS2 or CDS1 | -
MAR00141: Diacylglycerol Phosphate Kinase (Homo Sapiens) | 1,2-diacylglycerol-LD-TAG pool + ATP ⇌ ADP + H+ + phosphatidate-LD-TAG pool | nucleus | 2.7.1.107 | DGKZ or DGKI | -
MAR01606: Phosphatidylethanolamine N-Methyltransferase | PE-LD pool + 3 SAM → 3 H+ + PC-LD pool + 3 SAH | endoplasmic reticulum | 2.1.1.17 | PEMT | 9989271
MAR08525 | H2O + PC-LD pool → choline + H+ + phosphatidate-LD-PC pool | endoplasmic reticulum | 3.1.4.4 | PLD1 or PLD3 or PLD2 or PLD4 | -
MAR01658: Phosphatidylserine Decarboxylase | H+ + PS-LD pool → CO2 + PE-LD pool | mitochondria | 4.1.1.65 | PISD | 15052331, 9370338
MAR01603: Phosphatidylethanolamine N-Methyltransferase | PE-LD pool + 3 SAM → 3 H+ + 3 SAH + PC-LD pool | mitochondria | 2.1.1.17 | PEMT | 9989271
MAR01586: Choline Phosphatase | H2O + PC-LD pool → choline + H+ + phosphatidate-LD-PC pool | mitochondria | 3.1.4.4 | PLD1 | 11481335, 8530346
MAR03354: Alcohol Dehydrogenase (NADP+) | alkyl-glycerone-3-phosphate + H+ + NADPH → NADP+ + 1-Alkyl-Sn-Glycerol 3-Phosphate | cytosol | 1.1.1.2 | AKR1A1 | 3615425